One subsystem of ecMouseGEM_batch (ecModels, model), a genome-scale metabolic model of an organism that the file does not name: 161 reactions and 51 genes.

1. MA-R08774
   H+ + hydroxypyruvate => CO2 + glycolaldehyde  (cytosol)

2. (arm)
   glycolaldehyde + H2O + NAD+ => pmet_MA-R08775  (cytosol)
   Genes: Aldh1a3 or Aldh3a1 or Aldh3a2 or Aldh3b1 or Aldh3b2 or Aldh7a1 or Aldh9a1

3. (No1)
   8.4175e-05 prot_Q9JHW9 + pmet_MA-R08775 => glycolate + 2 H+ + NADH  (cytosol)
   Genes: Aldh1a3

4. (No2)
   1.4775e-05 prot_P47739 + pmet_MA-R08775 => glycolate + 2 H+ + NADH  (cytosol)
   Genes: Aldh3a1

5. (No3)
   7.9365e-05 prot_P47740 + pmet_MA-R08775 => glycolate + 2 H+ + NADH  (cytosol)
   Genes: Aldh3a2

6. (No4)
   1.4775e-05 prot_Q80VQ0 + pmet_MA-R08775 => glycolate + 2 H+ + NADH  (cytosol)
   Genes: Aldh3b1

7. (No5)
   7.9365e-05 prot_E9Q3E1 + pmet_MA-R08775 => glycolate + 2 H+ + NADH  (cytosol)
   Genes: Aldh3b2

8. (No6)
   7.9365e-05 prot_Q9DBF1 + pmet_MA-R08775 => glycolate + 2 H+ + NADH  (cytosol)
   Genes: Aldh7a1

9. (No7)
   7.9365e-05 prot_Q9JLJ2 + pmet_MA-R08775 => glycolate + 2 H+ + NADH  (cytosol)
   Genes: Aldh9a1

10. (reversible) (arm)
   DHAP + glycolaldehyde => pmet_MA-R08773_REV  (cytosol)
   Genes: Aldoa or Aldob or Aldoc

11. (reversible) (No1)
   4.6529e-06 prot_P05064 + pmet_MA-R08773_REV => D-xylulose-1-phosphate  (cytosol)
   Genes: Aldoa

12. (arm)
   D-xylulose-1-phosphate => pmet_MA-R08773  (cytosol)
   Genes: Aldoa or Aldob or Aldoc

13. (No1)
   4.6529e-06 prot_P05064 + pmet_MA-R08773 => DHAP + glycolaldehyde  (cytosol)
   Genes: Aldoa

14. (No2)
   4.6529e-06 prot_Q91Y97 + pmet_MA-R08773 => DHAP + glycolaldehyde  (cytosol)
   Genes: Aldob

15. (No3)
   4.6529e-06 prot_P05063 + pmet_MA-R08773 => DHAP + glycolaldehyde  (cytosol)
   Genes: Aldoc

16. (reversible) (No2)
   4.6529e-06 prot_Q91Y97 + pmet_MA-R08773_REV => D-xylulose-1-phosphate  (cytosol)
   Genes: Aldob

17. (reversible) (No3)
   4.6529e-06 prot_P05063 + pmet_MA-R08773_REV => D-xylulose-1-phosphate  (cytosol)
   Genes: Aldoc

18. MA-R08777
   H+ + hydroxypyruvate => CO2 + glycolaldehyde  (mitochondria)

19. (arm)
   glycolaldehyde + H2O + NAD+ => pmet_MA-R08778  (mitochondria)
   Genes: Aldh1b1 or Aldh2 or Aldh3a2 or Aldh7a1 or Aldh9a1

20. (No1)
   7.9365e-05 prot_Q9CZS1 [cytosol] + pmet_MA-R08778 [mitochondria] => glycolate [mitochondria] + 2 H+ [mitochondria] + NADH [mitochondria]
   Genes: Aldh1b1

21. (No2)
   7.9365e-05 prot_P47738 [cytosol] + pmet_MA-R08778 [mitochondria] => glycolate [mitochondria] + 2 H+ [mitochondria] + NADH [mitochondria]
   Genes: Aldh2

22. (No3)
   7.9365e-05 prot_P47740 [cytosol] + pmet_MA-R08778 [mitochondria] => glycolate [mitochondria] + 2 H+ [mitochondria] + NADH [mitochondria]
   Genes: Aldh3a2

23. (No4)
   7.9365e-05 prot_Q9DBF1 [cytosol] + pmet_MA-R08778 [mitochondria] => glycolate [mitochondria] + 2 H+ [mitochondria] + NADH [mitochondria]
   Genes: Aldh7a1

24. (No5)
   7.9365e-05 prot_Q9JLJ2 [cytosol] + pmet_MA-R08778 [mitochondria] => glycolate [mitochondria] + 2 H+ [mitochondria] + NADH [mitochondria]
   Genes: Aldh9a1

25. (No1)
   H+ + hydroxypyruvate + NADPH + 4.2735e-06 prot_Q91Z53 => glycerate + NADP+  (cytosol)
   Genes: Grhpr

26. MA-R08781
   ATP + glycerate => 2-phospho-D-glycerate + ADP + H+  (cytosol)

27. (arm)
   glycolate + O2 => pmet_MA-R07706  (peroxisome)
   Genes: Hao1 or Hao2

28. (No1)
   8.9031e-06 prot_Q9WU19 [cytosol] + pmet_MA-R07706 [peroxisome] => glyoxalate [peroxisome] + H2O2 [peroxisome]
   Genes: Hao1

29. (arm)
   glyoxalate + H2O + O2 => pmet_MA-R07704  (peroxisome)
   Genes: Hao1 or Hao2

30. (No1)
   5.1345e-06 prot_Q9WU19 [cytosol] + pmet_MA-R07704 [peroxisome] => H+ [peroxisome] + H2O2 [peroxisome] + oxalate [peroxisome]
   Genes: Hao1

31. (No2)
   5.1345e-06 prot_Q9NYQ2 [cytosol] + pmet_MA-R07704 [peroxisome] => H+ [peroxisome] + H2O2 [peroxisome] + oxalate [peroxisome]
   Genes: Hao2

32. (No2)
   8.9031e-06 prot_Q9NYQ2 [cytosol] + pmet_MA-R07706 [peroxisome] => glyoxalate [peroxisome] + H2O2 [peroxisome]
   Genes: Hao2

33. (No1)
   ATP + D-xylulose + 2.5025e-05 prot_P97328 => ADP + D-xylulose-1-phosphate + H+  (cytosol)
   Genes: Khk

34. (No1)
   glyoxalate [mitochondria] + H+ [mitochondria] + NADPH [mitochondria] + 4.1459e-06 prot_Q91Z53 [cytosol] => glycolate [mitochondria] + NADP+ [mitochondria]
   Genes: Grhpr

35. (arm)
   glyoxalate + H2O + NAD+ => pmet_MA-R08780  (cytosol)
   Genes: Ldhal6b or Ldhb or Ldhc or Ldhd or Uevld

36. (No1)
   1.0046e-06 prot_P16125 + pmet_MA-R08780 => 2 H+ + NADH + oxalate  (cytosol)
   Genes: Ldhb

37. (No2)
   1.0046e-06 prot_P00342 + pmet_MA-R08780 => 2 H+ + NADH + oxalate  (cytosol)
   Genes: Ldhc

38. (No3)
   5.0505e-06 prot_Q7TNG8 + pmet_MA-R08780 => 2 H+ + NADH + oxalate  (cytosol)
   Genes: Ldhd

39. (No4)
   1.0046e-06 prot_Q3U1V6 + pmet_MA-R08780 => 2 H+ + NADH + oxalate  (cytosol)
   Genes: Uevld

40. (No1)
   H+ + hydroxypyruvate + NADH + 4.2735e-06 prot_Q91Z53 => glycerate + NAD+  (cytosol)
   Genes: Grhpr

41. Hydroxypyruvate Reductase (NADH) (arm)
   3 H+ + 2 hydroxypyruvate + NADH => pmet_MA-R01453  (cytosol)
   Genes: Ldha or Ldhal6b or Ldhb or Ldhc or Ldhd

42. Hydroxypyruvate Reductase (NADH) (No1)
   1.0046e-06 prot_P06151 + pmet_MA-R01453 => NAD+ + 2 (S)-Glycerate  (cytosol)
   Genes: Ldha

43. Hydroxypyruvate Reductase (NADH) (No2)
   1.0046e-06 prot_P16125 + pmet_MA-R01453 => NAD+ + 2 (S)-Glycerate  (cytosol)
   Genes: Ldhb

44. Hydroxypyruvate Reductase (NADH) (No3)
   1.0046e-06 prot_P00342 + pmet_MA-R01453 => NAD+ + 2 (S)-Glycerate  (cytosol)
   Genes: Ldhc

45. Hydroxypyruvate Reductase (NADH) (No4)
   6.7751e-06 prot_Q7TNG8 + pmet_MA-R01453 => NAD+ + 2 (S)-Glycerate  (cytosol)
   Genes: Ldhd

46. Malate Dehydrogenase, Peroxisomal
   NAD+ + malate => H+ + NADH + OAA  (peroxisome)

47. Malate Dehydrogenase, Peroxisomal (reversible)
   H+ + NADH + OAA => NAD+ + malate  (peroxisome)

48. (arm)
   isocitrate + NADP+ => pmet_MA-R00710  (cytosol)
   Genes: Idh1 or Idh2

49. (No1)
   pmet_MA-R00710 + 4.7646e-06 prot_O88844 => AKG + CO2 + NADPH  (cytosol)
   Genes: Idh1

50. (No2)
   pmet_MA-R00710 + 4.7646e-06 prot_P54071 => AKG + CO2 + NADPH  (cytosol)
   Genes: Idh2

51. (arm)
   acetoacetate + succinyl-CoA => pmet_MA-R03787  (mitochondria)
   Genes: Oxct1 or Oxct2a

52. (No1)
   pmet_MA-R03787 [mitochondria] + 2.8258e-06 prot_Q9D0K2 [cytosol] => acetoacetyl-CoA [mitochondria] + succinate [mitochondria]
   Genes: Oxct1

53. (arm)
   CoA + GTP + succinate => pmet_MA-R04147  (mitochondria)
   Genes: (Sucla2 and Suclg1) or (Suclg1 and Suclg2)

54. (No1)
   4.6296e-05 prot_Q9WUM5 [cytosol] + 4.6296e-05 prot_Q9Z2I9 [cytosol] + pmet_MA-R04147 [mitochondria] => GDP [mitochondria] + Pi [mitochondria] + succinyl-CoA [mitochondria]
   Genes: Sucla2 and Suclg1

55. (arm)
   ADP + Pi + succinyl-CoA => pmet_MA-R04152  (mitochondria)
   Genes: (Sucla2 and Suclg1) or (Suclg1 and Suclg2)

56. (No1)
   4.6296e-05 prot_Q9WUM5 [cytosol] + 4.6296e-05 prot_Q9Z2I9 [cytosol] + pmet_MA-R04152 [mitochondria] => ATP [mitochondria] + CoA [mitochondria] + succinate [mitochondria]
   Genes: Sucla2 and Suclg1

57. (reversible) (arm)
   ATP + CoA + succinate => pmet_MA-R04152_REV  (mitochondria)
   Genes: (Sucla2 and Suclg1) or (Suclg1 and Suclg2)

58. (reversible) (No1)
   4.6296e-05 prot_Q9WUM5 [cytosol] + 4.6296e-05 prot_Q9Z2I9 [cytosol] + pmet_MA-R04152_REV [mitochondria] => ADP [mitochondria] + Pi [mitochondria] + succinyl-CoA [mitochondria]
   Genes: Sucla2 and Suclg1

59. (reversible) (arm)
   GDP + Pi + succinyl-CoA => pmet_MA-R04147_REV  (mitochondria)
   Genes: (Sucla2 and Suclg1) or (Suclg1 and Suclg2)

60. (reversible) (No1)
   4.6296e-05 prot_Q9WUM5 [cytosol] + 4.6296e-05 prot_Q9Z2I9 [cytosol] + pmet_MA-R04147_REV [mitochondria] => CoA [mitochondria] + GTP [mitochondria] + succinate [mitochondria]
   Genes: Sucla2 and Suclg1

61. (reversible) (No1)
   succinate [mitochondria] + ubiquinone [mitochondria] + 1.6633e-06 prot_Q8K2B3 [cytosol] + 1.6633e-06 prot_Q9CQA3 [cytosol] + 1.6633e-06 prot_Q9CXV1 [cytosol] + 1.6633e-06 prot_Q9CZB0 [cytosol] => fumarate [mitochondria] + ubiquinol [mitochondria]
   Genes: Sdha and Sdhb and Sdhc and Sdhd

62. (No1)
   fumarate [mitochondria] + H2O [mitochondria] + 2.9551e-10 prot_P97807 [cytosol] => malate [mitochondria]
   Genes: Fh1

63. (reversible) (No1)
   malate [mitochondria] + NAD+ [mitochondria] + 7.3681e-07 prot_P08249 [cytosol] => H+ [mitochondria] + NADH [mitochondria] + OAA [mitochondria]
   Genes: Mdh2

64. (No1)
   H+ [mitochondria] + NADH [mitochondria] + OAA [mitochondria] + 7.3681e-07 prot_P08249 [cytosol] => malate [mitochondria] + NAD+ [mitochondria]
   Genes: Mdh2

65. (reversible) (No1)
   malate [mitochondria] + 2.9551e-10 prot_P97807 [cytosol] => fumarate [mitochondria] + H2O [mitochondria]
   Genes: Fh1

66. (No1)
   fumarate [mitochondria] + ubiquinol [mitochondria] + 1.6633e-06 prot_Q8K2B3 [cytosol] + 1.6633e-06 prot_Q9CQA3 [cytosol] + 1.6633e-06 prot_Q9CXV1 [cytosol] + 1.6633e-06 prot_Q9CZB0 [cytosol] => succinate [mitochondria] + ubiquinone [mitochondria]
   Genes: Sdha and Sdhb and Sdhc and Sdhd

67. (reversible) (No1)
   FAD [mitochondria] + succinate [mitochondria] + 1.6633e-06 prot_Q8K2B3 [cytosol] + 1.6633e-06 prot_Q9CQA3 [cytosol] + 1.6633e-06 prot_Q9CXV1 [cytosol] + 1.6633e-06 prot_Q9CZB0 [cytosol] => FADH2 [mitochondria] + fumarate [mitochondria]
   Genes: Sdha and Sdhb and Sdhc and Sdhd

68. (No1)
   FADH2 [mitochondria] + fumarate [mitochondria] + 1.6633e-06 prot_Q8K2B3 [cytosol] + 1.6633e-06 prot_Q9CQA3 [cytosol] + 1.6633e-06 prot_Q9CXV1 [cytosol] + 1.6633e-06 prot_Q9CZB0 [cytosol] => FAD [mitochondria] + succinate [mitochondria]
   Genes: Sdha and Sdhb and Sdhc and Sdhd

69. (reversible) (No1)
   acetyl-CoA [mitochondria] + H2O [mitochondria] + OAA [mitochondria] + 1.6633e-06 prot_Q9CZU6 [cytosol] => citrate [mitochondria] + CoA [mitochondria] + H+ [mitochondria]
   Genes: Cs

70. (No1)
   citrate [mitochondria] + CoA [mitochondria] + H+ [mitochondria] + 1.6633e-06 prot_Q9CZU6 [cytosol] => acetyl-CoA [mitochondria] + H2O [mitochondria] + OAA [mitochondria]
   Genes: Cs

71. (arm)
   citrate => pmet_MA-R04456  (mitochondria)
   Genes: Aco1 or Aco2

72. (No1)
   2.9551e-10 prot_P28271 [cytosol] + pmet_MA-R04456 [mitochondria] => isocitrate [mitochondria]
   Genes: Aco1

73. (arm)
   isocitrate + NAD+ => pmet_MA-R03957  (mitochondria)
   Genes: Idh3a or Idh3b or Idh3g

74. (No1)
   pmet_MA-R03957 [mitochondria] + 9.2593e-06 prot_Q9D6R2 [cytosol] => AKG [mitochondria] + CO2 [mitochondria] + NADH [mitochondria]
   Genes: Idh3a

75. (arm)
   AKG + H+ + thiamin-PP => pmet_MA-R04209  (mitochondria)
   Genes: Dhtkd1 or Ogdh or Ogdhl

76. (No1)
   3.9739e-06 prot_A2ATU0 [cytosol] + pmet_MA-R04209 [mitochondria] => 3-carboxy-1-hydroxypropyl-ThPP [mitochondria] + CO2 [mitochondria]
   Genes: Dhtkd1

77. (arm)
   3-carboxy-1-hydroxypropyl-ThPP + lipoamide => pmet_MA-R06413  (mitochondria)
   Genes: Dhtkd1 or Ogdh or Ogdhl

78. (No1)
   3.9739e-06 prot_A2ATU0 [cytosol] + pmet_MA-R06413 [mitochondria] => S-succinyldihydrolipoamide [mitochondria] + thiamin-PP [mitochondria]
   Genes: Dhtkd1

79. (No1)
   CoA [mitochondria] + S-succinyldihydrolipoamide [mitochondria] + 2.8461e-06 prot_Q9D2G2 [cytosol] => dihydrolipoamide [mitochondria] + succinyl-CoA [mitochondria]
   Genes: Dlst

80. (reversible) (No1)
   dihydrolipoamide [mitochondria] + succinyl-CoA [mitochondria] + 0.00042215 prot_Q9D2G2 [cytosol] => CoA [mitochondria] + S-succinyldihydrolipoamide [mitochondria]
   Genes: Dlst

81. (No2)
   3.9739e-06 prot_Q60597 [cytosol] + pmet_MA-R06413 [mitochondria] => S-succinyldihydrolipoamide [mitochondria] + thiamin-PP [mitochondria]
   Genes: Ogdh

82. (No2)
   3.9739e-06 prot_Q60597 [cytosol] + pmet_MA-R04209 [mitochondria] => 3-carboxy-1-hydroxypropyl-ThPP [mitochondria] + CO2 [mitochondria]
   Genes: Ogdh

83. (No1)
   AKG [mitochondria] + CoA [mitochondria] + NAD+ [mitochondria] + 4.8393e-07 prot_O08749 [cytosol] + 4.8393e-07 prot_Q60597 [cytosol] + 4.8393e-07 prot_Q9D2G2 [cytosol] => CO2 [mitochondria] + NADH [mitochondria] + succinyl-CoA [mitochondria]
   Genes: Dld and Dlst and Ogdh

84. (arm)
   AKG + H+ + lipoamide => pmet_MA-R06411  (mitochondria)
   Genes: Dhtkd1 or Ogdh or Ogdhl

85. (No1)
   3.9739e-06 prot_A2ATU0 [cytosol] + pmet_MA-R06411 [mitochondria] => CO2 [mitochondria] + S-succinyldihydrolipoamide [mitochondria]
   Genes: Dhtkd1

86. (No2)
   3.9739e-06 prot_Q60597 [cytosol] + pmet_MA-R06411 [mitochondria] => CO2 [mitochondria] + S-succinyldihydrolipoamide [mitochondria]
   Genes: Ogdh

87. (No2)
   pmet_MA-R03957 [mitochondria] + 9.2593e-06 prot_P70404 [cytosol] => AKG [mitochondria] + CO2 [mitochondria] + NADH [mitochondria]
   Genes: Idh3g

88. (arm)
   isocitrate + NADP+ => pmet_MA-R03958  (mitochondria)
   Genes: Idh1 or Idh2

89. (No1)
   4.7646e-06 prot_O88844 [cytosol] + pmet_MA-R03958 [mitochondria] => AKG [mitochondria] + CO2 [mitochondria] + NADPH [mitochondria]
   Genes: Idh1

90. (No2)
   4.7646e-06 prot_P54071 [cytosol] + pmet_MA-R03958 [mitochondria] => AKG [mitochondria] + CO2 [mitochondria] + NADPH [mitochondria]
   Genes: Idh2

91. (reversible) (arm)
   isocitrate => pmet_MA-R04456_REV  (mitochondria)
   Genes: Aco1 or Aco2

92. (reversible) (No1)
   2.9551e-10 prot_P28271 [cytosol] + pmet_MA-R04456_REV [mitochondria] => citrate [mitochondria]
   Genes: Aco1

93. (No1)
   citrate [mitochondria] + 2.3742e-06 prot_Q8R4N0 [cytosol] => acetate [mitochondria] + OAA [mitochondria]
   Genes: Clybl

94. (reversible) (arm)
   citrate => pmet_MA-R04458_REV  (mitochondria)
   Genes: Aco1 or Aco2

95. (reversible) (No1)
   2.9551e-10 prot_P28271 [cytosol] + pmet_MA-R04458_REV [mitochondria] => cis-aconitate [mitochondria] + H2O [mitochondria]
   Genes: Aco1

96. (arm)
   cis-aconitate + H2O => pmet_MA-R04458  (mitochondria)
   Genes: Aco1 or Aco2

97. (No1)
   2.9551e-10 prot_P28271 [cytosol] + pmet_MA-R04458 [mitochondria] => citrate [mitochondria]
   Genes: Aco1

98. (No2)
   2.9551e-10 prot_Q99KI0 [cytosol] + pmet_MA-R04458 [mitochondria] => citrate [mitochondria]
   Genes: Aco2

99. (arm)
   cis-aconitate + H2O => pmet_MA-R04589  (mitochondria)
   Genes: Aco1 or Aco2

100. (No1)
   2.9551e-10 prot_P28271 [cytosol] + pmet_MA-R04589 [mitochondria] => isocitrate [mitochondria]
   Genes: Aco1

101. (reversible) (arm)
   isocitrate + NADP+ => pmet_MA-R04586_REV  (mitochondria)
   Genes: Idh1 or Idh2

102. (reversible) (No1)
   4.7646e-06 prot_O88844 [cytosol] + pmet_MA-R04586_REV [mitochondria] => H+ [mitochondria] + NADPH [mitochondria] + oxalosuccinate [mitochondria]
   Genes: Idh1

103. (arm)
   H+ + oxalosuccinate => pmet_MA-R04112  (mitochondria)
   Genes: Idh1 or Idh2

104. (No1)
   4.7646e-06 prot_O88844 [cytosol] + pmet_MA-R04112 [mitochondria] => AKG [mitochondria] + CO2 [mitochondria]
   Genes: Idh1

105. (No2)
   4.7646e-06 prot_P54071 [cytosol] + pmet_MA-R04112 [mitochondria] => AKG [mitochondria] + CO2 [mitochondria]
   Genes: Idh2

106. (arm)
   H+ + NADPH + oxalosuccinate => pmet_MA-R04586  (mitochondria)
   Genes: Idh1 or Idh2

107. (No1)
   4.7646e-06 prot_O88844 [cytosol] + pmet_MA-R04586 [mitochondria] => isocitrate [mitochondria] + NADP+ [mitochondria]
   Genes: Idh1

108. (reversible) (arm)
   isocitrate + NAD+ => pmet_MA-R04588_REV  (mitochondria)
   Genes: Idh1 or Idh2

109. (reversible) (No1)
   4.7646e-06 prot_O88844 [cytosol] + pmet_MA-R04588_REV [mitochondria] => H+ [mitochondria] + NADH [mitochondria] + oxalosuccinate [mitochondria]
   Genes: Idh1

110. (arm)
   H+ + NADH + oxalosuccinate => pmet_MA-R04588  (mitochondria)
   Genes: Idh1 or Idh2

111. (No1)
   4.7646e-06 prot_O88844 [cytosol] + pmet_MA-R04588 [mitochondria] => isocitrate [mitochondria] + NAD+ [mitochondria]
   Genes: Idh1

112. (reversible) (arm)
   isocitrate => pmet_MA-R04589_REV  (mitochondria)
   Genes: Aco1 or Aco2

113. (reversible) (No1)
   2.9551e-10 prot_P28271 [cytosol] + pmet_MA-R04589_REV [mitochondria] => cis-aconitate [mitochondria] + H2O [mitochondria]
   Genes: Aco1

114. (reversible) (No2)
   2.9551e-10 prot_Q99KI0 [cytosol] + pmet_MA-R04589_REV [mitochondria] => cis-aconitate [mitochondria] + H2O [mitochondria]
   Genes: Aco2

115. (No2)
   4.7646e-06 prot_P54071 [cytosol] + pmet_MA-R04588 [mitochondria] => isocitrate [mitochondria] + NAD+ [mitochondria]
   Genes: Idh2

116. (reversible) (No2)
   4.7646e-06 prot_P54071 [cytosol] + pmet_MA-R04588_REV [mitochondria] => H+ [mitochondria] + NADH [mitochondria] + oxalosuccinate [mitochondria]
   Genes: Idh2

117. (No2)
   4.7646e-06 prot_P54071 [cytosol] + pmet_MA-R04586 [mitochondria] => isocitrate [mitochondria] + NADP+ [mitochondria]
   Genes: Idh2

118. (reversible) (No2)
   4.7646e-06 prot_P54071 [cytosol] + pmet_MA-R04586_REV [mitochondria] => H+ [mitochondria] + NADPH [mitochondria] + oxalosuccinate [mitochondria]
   Genes: Idh2

119. (No2)
   2.9551e-10 prot_Q99KI0 [cytosol] + pmet_MA-R04589 [mitochondria] => isocitrate [mitochondria]
   Genes: Aco2

120. (reversible) (No2)
   2.9551e-10 prot_Q99KI0 [cytosol] + pmet_MA-R04458_REV [mitochondria] => cis-aconitate [mitochondria] + H2O [mitochondria]
   Genes: Aco2

121. (reversible) (No2)
   2.9551e-10 prot_Q99KI0 [cytosol] + pmet_MA-R04456_REV [mitochondria] => citrate [mitochondria]
   Genes: Aco2

122. (No2)
   pmet_MA-R04456 [mitochondria] + 2.9551e-10 prot_Q99KI0 [cytosol] => isocitrate [mitochondria]
   Genes: Aco2

123. (reversible) (No2)
   4.6296e-05 prot_Q9WUM5 [cytosol] + 4.6296e-05 prot_Q9Z2I8 [cytosol] + pmet_MA-R04147_REV [mitochondria] => CoA [mitochondria] + GTP [mitochondria] + succinate [mitochondria]
   Genes: Suclg1 and Suclg2

124. (reversible) (No2)
   4.6296e-05 prot_Q9WUM5 [cytosol] + 4.6296e-05 prot_Q9Z2I8 [cytosol] + pmet_MA-R04152_REV [mitochondria] => ADP [mitochondria] + Pi [mitochondria] + succinyl-CoA [mitochondria]
   Genes: Suclg1 and Suclg2

125. (No2)
   4.6296e-05 prot_Q9WUM5 [cytosol] + 4.6296e-05 prot_Q9Z2I8 [cytosol] + pmet_MA-R04152 [mitochondria] => ATP [mitochondria] + CoA [mitochondria] + succinate [mitochondria]
   Genes: Suclg1 and Suclg2

126. (No2)
   4.6296e-05 prot_Q9WUM5 [cytosol] + 4.6296e-05 prot_Q9Z2I8 [cytosol] + pmet_MA-R04147 [mitochondria] => GDP [mitochondria] + Pi [mitochondria] + succinyl-CoA [mitochondria]
   Genes: Suclg1 and Suclg2

127. (No2)
   pmet_MA-R03787 [mitochondria] + 2.8258e-06 prot_Q9JJN4 [cytosol] => acetoacetyl-CoA [mitochondria] + succinate [mitochondria]
   Genes: Oxct2a

128. (arm)
   H+ + oxalosuccinate => pmet_MA-R04111  (cytosol)
   Genes: Idh1 or Idh2

129. (No1)
   4.7646e-06 prot_O88844 + pmet_MA-R04111 => AKG + CO2  (cytosol)
   Genes: Idh1

130. (No2)
   4.7646e-06 prot_P54071 + pmet_MA-R04111 => AKG + CO2  (cytosol)
   Genes: Idh2

131. (arm)
   H+ + oxalosuccinate => pmet_MA-R04113  (peroxisome)
   Genes: Idh1 or Idh2

132. (No1)
   4.7646e-06 prot_O88844 [cytosol] + pmet_MA-R04113 [peroxisome] => AKG [peroxisome] + CO2 [peroxisome]
   Genes: Idh1

133. (No2)
   4.7646e-06 prot_P54071 [cytosol] + pmet_MA-R04113 [peroxisome] => AKG [peroxisome] + CO2 [peroxisome]
   Genes: Idh2

134. (arm)
   H+ + NADH + OAA => pmet_MA-R04139  (cytosol)
   Genes: Mdh1 or Mdh1b

135. (No1)
   7.3681e-07 prot_P14152 + pmet_MA-R04139 => malate + NAD+  (cytosol)
   Genes: Mdh1

136. (reversible) (arm)
   malate + NAD+ => pmet_MA-R04139_REV  (cytosol)
   Genes: Mdh1 or Mdh1b

137. (reversible) (No1)
   7.3681e-07 prot_P14152 + pmet_MA-R04139_REV => H+ + NADH + OAA  (cytosol)
   Genes: Mdh1

138. (reversible) (No2)
   5.0505e-06 prot_Q5F204 + pmet_MA-R04139_REV => H+ + NADH + OAA  (cytosol)
   Genes: Mdh1b

139. (reversible) (No1)
   malate + 2.9551e-10 prot_P97807 => fumarate + H2O  (cytosol)
   Genes: Fh1

140. (No1)
   fumarate + H2O + 2.9551e-10 prot_P97807 => malate  (cytosol)
   Genes: Fh1

141. (No2)
   6.7751e-06 prot_Q5F204 + pmet_MA-R04139 => malate + NAD+  (cytosol)
   Genes: Mdh1b

142. (No1)
   ATP + citrate + CoA + 2.3742e-06 prot_Q91V92 => acetyl-CoA + ADP + OAA + Pi  (cytosol)
   Genes: Acly

143. (arm)
   citrate => pmet_MA-R04454  (cytosol)
   Genes: Aco1 or Ireb2

144. (No1)
   pmet_MA-R04454 + 2.9551e-10 prot_P28271 => isocitrate  (cytosol)
   Genes: Aco1

145. (reversible) (arm)
   isocitrate => pmet_MA-R04454_REV  (cytosol)
   Genes: Aco1 or Ireb2

146. (reversible) (No1)
   2.9551e-10 prot_P28271 + pmet_MA-R04454_REV => citrate  (cytosol)
   Genes: Aco1

147. Citrate Lyase (No1)
   citrate + 2.3742e-06 prot_Q8R4N0 => acetate + OAA  (cytosol)
   Genes: Clybl

148. (reversible) (No2)
   2.9551e-10 prot_Q811J3 + pmet_MA-R04454_REV => citrate  (cytosol)
   Genes: Ireb2

149. (reversible) (arm)
   isocitrate + NADP+ => pmet_MA-R04585_REV  (cytosol)
   Genes: Idh1 or Idh2

150. (reversible) (No1)
   4.7646e-06 prot_O88844 + pmet_MA-R04585_REV => H+ + NADPH + oxalosuccinate  (cytosol)
   Genes: Idh1

151. (arm)
   H+ + NADPH + oxalosuccinate => pmet_MA-R04585  (cytosol)
   Genes: Idh1 or Idh2

152. (No1)
   4.7646e-06 prot_O88844 + pmet_MA-R04585 => isocitrate + NADP+  (cytosol)
   Genes: Idh1

153. (No2)
   4.7646e-06 prot_P54071 + pmet_MA-R04585 => isocitrate + NADP+  (cytosol)
   Genes: Idh2

154. (reversible) (No2)
   4.7646e-06 prot_P54071 + pmet_MA-R04585_REV => H+ + NADPH + oxalosuccinate  (cytosol)
   Genes: Idh2

155. (No2)
   pmet_MA-R04454 + 2.9551e-10 prot_Q811J3 => isocitrate  (cytosol)
   Genes: Ireb2

156. (arm)
   H+ + NADPH + oxalosuccinate => pmet_MA-R04587  (peroxisome)
   Genes: Idh1 or Idh2

157. (No1)
   4.7646e-06 prot_O88844 [cytosol] + pmet_MA-R04587 [peroxisome] => isocitrate [peroxisome] + NADP+ [peroxisome]
   Genes: Idh1

158. (reversible) (arm)
   isocitrate + NADP+ => pmet_MA-R04587_REV  (peroxisome)
   Genes: Idh1 or Idh2

159. (reversible) (No1)
   4.7646e-06 prot_O88844 [cytosol] + pmet_MA-R04587_REV [peroxisome] => H+ [peroxisome] + NADPH [peroxisome] + oxalosuccinate [peroxisome]
   Genes: Idh1

160. (reversible) (No2)
   4.7646e-06 prot_P54071 [cytosol] + pmet_MA-R04587_REV [peroxisome] => H+ [peroxisome] + NADPH [peroxisome] + oxalosuccinate [peroxisome]
   Genes: Idh2

161. (No2)
   4.7646e-06 prot_P54071 [cytosol] + pmet_MA-R04587 [peroxisome] => isocitrate [peroxisome] + NADP+ [peroxisome]
   Genes: Idh2

Subsystem: Tricarboxylic acid cycle and glyoxylate/dicarboxylate metabolism